CoA synthesis in Haemophilus haemolyticus M19501
Subsystem of AGORA 1.03 Haemophilus haemolyticus M19501, a genome-scale metabolic model of Haemophilus haemolyticus M19501. It holds 11 reactions and 9 genes.

1. acyl-carrier protein synthase (ACPS1), EC 2.7.8.7
   apoprotein + CoA -> acyl carrier protein + H+ + adenosine 3,5-bismonophosphate(4-)  (cytosol)
   Genes: unknown gene

2. Pantothenate Kinase (PNTK), EC 2.7.1.33
   ATP + (R)-Pantothenate -> D-4-Phosphopantothenate + ADP + H+  (cytosol)
   Genes: 1028803.3.peg.1802

3. Phosphopantothenate-Cysteine Ligase (PPNCL3), EC 6.3.2, 6.3.2.5
   D-4-Phosphopantothenate + ATP + L-cysteine -> N-((R)-4-Phosphopantothenoyl)-L-cysteine + AMP + H+ + Diphosphate  (cytosol)
   Genes: 1028803.3.peg.877

4. Phosphopantothenoylcysteine Decarboxylase (PPCDC), EC 4.1.1.36
   N-((R)-4-Phosphopantothenoyl)-L-cysteine + H+ -> CO2 + Pantetheine 4-phosphate  (cytosol)
   Genes: 1028803.3.peg.877

5. Phosphopantetheine Adenylyltransferase (Ec 2.7.7.3) (PTPAT)
   ATP + H+ + Pantetheine 4-phosphate -> Dephospho-CoA + Diphosphate  (cytosol)
   Genes: 1028803.3.peg.87

6. Dephospho Coenzyme A Kinase (DPCOAK), EC 2.7.1.24
   ATP + Dephospho-CoA -> ADP + CoA + H+  (cytosol)
   Genes: 1028803.3.peg.783

7. ATP:Pantothenate 4-Phosphotransferase (r0578)
   ATP + pantetheine <-> ADP + H+ + Pantetheine 4-phosphate  (cytosol)
   Genes: g.23309.CDS.1579

8. (R)-4-Phosphopantothenate:L-Cysteine Ligase Ec:6.3.2.5 (r0671)
   D-4-Phosphopantothenate + CTP + L-cysteine -> N-((R)-4-Phosphopantothenoyl)-L-cysteine + CMP + H+ + Diphosphate  (cytosol)
   Genes: g.23309.CDS.569

9. 2 dehydropantoate formaldehyde lyase 3 methyl 2 oxobutanoate forming (2DHPL)
   2-Dehydropantoate <-> 3-methyl-2-oxobutanoate + formaldehyde  (cytosol)
   Genes: g.23309.CDS.364

10. 3-methyl-2-oxobutanoate hydroxymethyltransferase (MOHMT), EC 2.1.2.11
   3-methyl-2-oxobutanoate + H2O + 5,10-Methylenetetrahydrofolate -> 2-Dehydropantoate + 5,6,7,8-Tetrahydrofolate  (cytosol)
   Genes: g.23309.CDS.364

11. 2 dehydropantoate 2 reductase (DPRr)
   2-Dehydropantoate + H+ + NADPH <-> NADP+ + (R)-Pantoate  (cytosol)
   Genes: g.23309.CDS.260 or g.23309.CDS.475